Cardiolipin Biosynthesis CL(i-13:0/a-21:0/i-16:0/a-25:0) (SMP0056419, PW057337)

Organism: Homo sapiens
Category: Disease

Reactions
1. NADH + Dihydroxyacetone phosphate + Hydrogen Ion => NAD + Glycerol 3-phosphate; catalysed by Glycerol-3-phosphate dehydrogenase [NAD(+)], cytoplasmic (GPD1)
2. Isotridecanoyl-CoA + Glycerol 3-phosphate => Coenzyme A + LPA(i-13:0/0:0); catalysed by Glycerol-3-phosphate acyltransferase 1, mitochondrial (GPAM)
3. LPA(i-13:0/0:0) + Anteisoheneicosanoyl-CoA => Coenzyme A + PA(i-13:0/a-21:0); catalysed by 1-acyl-sn-glycerol-3-phosphate acyltransferase epsilon (AGPAT5)
4. Cytidine triphosphate + PA(i-13:0/a-21:0) => Pyrophosphate + CDP-DG(i-13:0/a-21:0); catalysed by Phosphatidate cytidylyltransferase 2 (CDS2); EC 2.7.7.41
5. CDP-DG(i-13:0/a-21:0) + Glycerol 3-phosphate => Cytidine monophosphate + PGP(i-13:0/a-21:0); catalysed by CDP-diacylglycerol--glycerol-3-phosphate 3-phosphatidyltransferase, mitochondrial (PGS1); EC 2.7.8.5
6. PGP(i-13:0/a-21:0) + Water => PG(i-13:0/a-21:0) + Phosphate; catalysed by Phosphatidylglycerophosphatase and protein-tyrosine phosphatase 1 (PTPMT1)
7. CDP-DG(i-16:0/a-25:0) + PG(i-13:0/a-21:0) => CL(i-13:0/a-21:0/i-16:0/a-25:0) + Cytidine monophosphate; catalysed by Cardiolipin synthase (CRLS1)

Linked pathways
Glycolysis via Dihydroxyacetone phosphate

Proteins
Phosphatidate cytidylyltransferase 2 (CDS2, O95674); Cardiolipin synthase (CRLS1, Q9UJA2); CDP-diacylglycerol--glycerol-3-phosphate 3-phosphatidyltransferase, mitochondrial (PGS1, Q32NB8); Glycerol-3-phosphate acyltransferase 1, mitochondrial (GPAM, Q9HCL2); Glycerol-3-phosphate dehydrogenase [NAD(+)], cytoplasmic (GPD1, P21695); Phosphatidylglycerophosphatase and protein-tyrosine phosphatase 1 (PTPMT1, Q8WUK0); 1-acyl-sn-glycerol-3-phosphate acyltransferase epsilon (AGPAT5, Q9NUQ2)

Metabolites
Anteisoheneicosanoyl-CoA; CDP-DG(i-13:0/a-21:0); CDP-DG(i-16:0/a-25:0); CL(i-13:0/a-21:0/i-16:0/a-25:0); Coenzyme A; Cytidine monophosphate; Cytidine triphosphate; Dihydroxyacetone phosphate; Glycerol 3-phosphate; Hydrogen Ion; Isotridecanoyl-CoA; LPA(i-13:0/0:0); NAD; NADH; PA(i-13:0/a-21:0); PG(i-13:0/a-21:0); PGP(i-13:0/a-21:0); Phosphate; Pyrophosphate; Water

Summary
Cardiolipin (CL) is an important component of the inner mitochondrial membrane where it constitutes about 20% of the total lipid composition. It is essential for the optimal function of numerous enzymes that are involved in mitochondrial energy metabolism. (Wikipedia) Cardiolipin biosynthesis occurs mainly in the mitochondria, but there also exists an alternative synthesis route for CDP-diacylglycerol that takes place in the endoplasmic reticulum. This second route may supplement this pathway. All membrane-localized enzymes are coloured dark green in the image. First, dihydroxyacetone phosphate (or glycerone phosphate) from glycolysis is used by the cytosolic enzyme glycerol-3-phosphate dehydrogenase [NAD(+)] to synthesize sn-glycerol 3-phosphate. Second, the mitochondrial outer membrane enzyme glycerol-3-phosphate acyltransferase esterifies an acyl-group to the sn-1 position of sn-glycerol 3-phosphate to form 1-acyl-sn-glycerol 3-phosphate (lysophosphatidic acid or LPA). Third, the enzyme 1-acyl-sn-glycerol-3-phosphate acyltransferase converts LPA into phosphatidic acid (PA or 1,2-diacyl-sn-glycerol 3-phosphate) by esterifying an acyl-group to the sn-2 position of the glycerol backbone. PA is then transferred to the inner mitochondrial membrane to continue cardiolipin synthesis. Fourth, magnesium-dependent phosphatidate cytidylyltransferase catalyzes the conversion of PA into CDP-diacylglycerol. Fifth, CDP-diacylglycerol--glycerol-3-phosphate 3-phosphatidyltransferase synthesizes phosphatidylglycerophosphate (PGP). Sixth, phosphatidylglycerophosphatase and protein-tyrosine phosphatase dephosphorylates PGP to form phosphatidylglycerol (PG). Last, cardiolipin synthase catalyzes the synthesis of cardiolipin by transferring a phosphatidyl group from a second CDP-diacylglycerol to PG. It requires a divalent metal cation cofactor. Newly synthesized cardiolipins undergo remodeling, a process carried out by the enzyme tafazzin. A mutated tafazzin gene disrupts this post-synthetic remodeling and causes Barth syndrome (BTHS), an X-linked human disease (PMID: 16973164). BTHS patients seem to lack acyl specificity and consequently, many potential cardiolipin species can exist (PMID: 16226238).

References
PMID 16678169, PMID 21173190, PMID 22409430, PMID 18238778, PMID 16460752, PMID 24549054, PMID 7772607, PMID 14702039, PMID 17974005